Thiamine metabolism in Listeria monocytogenes serotype 4b str. LL195
Subsystem of Path2Models BMID000000142225, a genome-scale metabolic model of Listeria monocytogenes serotype 4b str. LL195. It holds 11 reactions and 11 genes.
The model assigns no subsystems; reactions are grouped by the KEGG pathway of their KEGG reaction, so a group may be only a fragment of its pathway. Arrows are two-way because the pipeline did not curate directions.

1. ATP:thiamine-diphosphate phosphotransferase (MNXR55955_i), EC 2.7.4.15, 2.7.6.2
   Thiamin triphosphate + ADP <=> ATP + Thiamine diphosphate  (intracellular)
   Genes: BN389_18420

2. ATP:thiamine diphosphotransferase (MNXR59170_i), EC 2.7.6.2
   H(+) + AMP + Thiamine diphosphate <=> ATP + Thiamine  (intracellular)
   Genes: BN389_18420

3. Thiamin hydrolase (MNXR59331_i), EC 3.5.99.2
   H2O + Thiamine <=> H(+) + 4-amino-5-hydroxymethyl-2-methylpyrimidine + 5-(2-hydroxyethyl)-4-methylthiazole  (intracellular)
   Genes: BN389_03360

4. ATP:4-amino-5-hydroxymethyl-2-methylpyrimidine 5-phosphotransferase (MNXR2985_i), EC 2.7.1.49
   H(+) + ADP + 4-amino-2-methyl-5-phosphonatomethylpyrimidine(2-) <=> ATP + 4-amino-5-hydroxymethyl-2-methylpyrimidine  (intracellular)
   Genes: BN389_03380

5. ATP:4-methyl-5-(2-hydroxyethyl)-thiazole 2-phosphotransferase (MNXR2946_i), EC 2.7.1.50
   H(+) + ADP + 4-methyl-5-(2-phosphonatooxyethyl)thiazole(2-) <=> ATP + 5-(2-hydroxyethyl)-4-methylthiazole  (intracellular)
   Genes: BN389_03370

6. Thiamin-triphosphate phosphohydrolase (MNXR55944_i), EC 3.6.1.28
   Thiamin triphosphate + H2O <=> H(+) + Thiamine diphosphate + phosphate  (intracellular)
   Genes: BN389_18420

7. L-cysteine:[ThiI] sulfurtransferase (MNXR48815_i), EC 2.8.1.7
   L-cysteine zwitterion + [Enzyme]-cysteine <=> L-alanine zwitterion + [Enzyme]-S-sulfanylcysteine  (intracellular)
   Genes: BN389_15380 or BN389_16180 or BN389_20420 or BN389_23760

8. R07461 (MNXR17315_i)
   [Enzyme]-S-sulfanylcysteine + C15813 <=> C15814  (intracellular)
   Genes: BN389_16170

9. ATP:4-amino-2-methyl-5-phosphomethylpyrimidine phosphotransferase (MNXR55840_i), EC 2.7.4.7
   2-Methyl-4-amino-5-hydroxymethylpyrimidine diphosphate + ADP <=> ATP + 4-amino-2-methyl-5-phosphonatomethylpyrimidine(2-)  (intracellular)
   Genes: BN389_03380

10. 2-methyl-4-amino-5-hydroxymethylpyrimidine-diphosphate:4-methyl-5-(2-phosphoethyl)-thiazole 2-methyl-4-aminopyridine-5-methenyltransferase (MNXR55960_i), EC 2.5.1.3
   H(+) + 2-Methyl-4-amino-5-hydroxymethylpyrimidine diphosphate + 4-methyl-5-(2-phosphonatooxyethyl)thiazole(2-) <=> diphosphate(3-) + thiamine(1+) monophosphate(2-)  (intracellular)
   Genes: BN389_03390

11. 1-Deoxy-D-xylulose-5-phosphate pyruvate-lyase (carboxylating) (MNXR1819_i), EC 2.2.1.7
   H(+) + pyruvate + D-glyceraldehyde 3-phosphate <=> CO(2) + 1-deoxy-D-xylulose 5-phosphate(2-)  (intracellular)
   Genes: BN389_13890

Genes: BN389_18420, BN389_03360, BN389_16170, BN389_15380, BN389_16180, BN389_20420, BN389_23760, BN389_03370, BN389_03380, BN389_03390, BN389_13890